765963.4 (emmamglass/PATHGENN): Glutathione metabolism
Organism: Helicobacter pylori PeCan4
9 reactions and 5 genes.
The model file names no subsystems; reactions are grouped by the subsystem or pathway that their identifiers have in BiGG, VMH, KEGG or MetaCyc, so a group may be only a fragment of its pathway.
Gene identifiers with a prefix, such as hpc:HPPC_04215, appear to be sequence matches in KEGG and can belong to other species.

1. S-adenosylmethioninamine:cadaverine 3-aminopropyltransferase, EC 2.5.1.16
   Cadaverine + S-Adenosylmethioninamine <-> Aminopropylcadaverine + H+ + 5-Methylthioadenosine  (cytosol)
   Genes: hpc:HPPC_04215

2. Isocitrate Dehydrogenase (Nadp+), EC 1.1.1.42
   NADP + Isocitrate -> NADPH + CO2 + 2-Oxoglutarate  (cytosol)
   Genes: hpc:HPPC_00125

3. (5-Glutamyl)-peptide:amino-acid 5-glutamyltransferase, EC 2.3.2.2
   R-S-Glutathione + H2O <-> R-S-Cysteinylglycine + L-Glutamate  (cytosol)
   Genes: hpc:HPPC_05435

4. Glutathione Gamma-Glutamylaminopeptidase, EC 2.3.2.2, 3.4.19.13
   H2O + GSH <-> L-Glutamate + Cys-Gly  (cytosol)
   Genes: hpc:HPPC_05435

5. L-cysteinylglycine dipeptidase, EC 3.4.11.1, 3.4.11.2, 3.4.11.23
   Cys-Gly + H2O <-> L-Cysteine + Glycine  (cytosol)
   Genes: hpc:HPPC_02825

6. Cytosol Aminopeptidase, EC 3.4.11.1, 3.4.11.2, 3.4.11.23
   R-S-Cysteinylglycine + H2O <-> Glycine + R-S-Alanine  (cytosol)
   Genes: hpc:HPPC_02825

7. Glutathione:L-Amino-Acid 5-Glutamyltransferase, EC 2.3.2.2
   L-Amino acid + GSH <-> (5-L-Glutamyl)-L-amino acid + Cys-Gly  (cytosol)
   Genes: hpc:HPPC_05435

8. gamma-L-Glutamyl-L-cysteinyl-glycine:spermidine ligase (ADP-forming), EC 6.3.1.8, 6.3.1.9
   GSH + Spermidine + ATP -> Glutathionylspermidine + ADP + Phosphate + H+  (cytosol)
   Genes: gni:GNIT_0241

9. gamma-L-Glutamyl-L-cysteinyl-glycine:spermidine amidase, EC 3.5.1.-, 3.5.1.78
   H2O + Glutathionylspermidine <-> GSH + Spermidine  (cytosol)
   Genes: gni:GNIT_0241

Genes: hpc:HPPC_02825, gni:GNIT_0241, hpc:HPPC_04215, hpc:HPPC_00125, hpc:HPPC_05435